Pathway: Biosynthesis of cofactors - Moraxella sp. K23
KEGG pathway morx01240
Organism: Moraxella sp. K23 (Prokaryotes > Bacteria > other Gammaproteobacteria > Moraxella)
The steps and any description are KEGG's general ones. This genome's genes are matched to them by orthology.
Only part of this genome's gene assignments is listed here.
Class: Pathway map

## Heme biosynthesis, plants and bacteria, glutamate => heme (module M00121, complete in this genome)
1) L-Glutamate => L-Glutamyl-tRNA(Glu). tRNA(Glu) + L-Glutamate + ATP <=> L-Glutamyl-tRNA(Glu) + Diphosphate + AMP (R05578, EC 6.1.1.17). Catalysed by glutamyl-tRNA synthetase: gltX (MOXK23_18990).
2) L-Glutamyl-tRNA(Glu) => (S)-4-Amino-5-oxopentanoate. L-Glutamyl-tRNA(Glu) + NADPH + H+ <=> (S)-4-Amino-5-oxopentanoate + tRNA(Glu) + NADP+ (R04109, EC 1.2.1.70). Catalysed by glutamyl-tRNA reductase: hemA (MOXK23_20490).
3) (S)-4-Amino-5-oxopentanoate => 5-Aminolevulinate. 5-Aminolevulinate <=> (S)-4-Amino-5-oxopentanoate (R02272, EC 5.4.3.8). Catalysed by glutamate-1-semialdehyde 2,1-aminomutase: hemL (MOXK23_03110).
4) 5-Aminolevulinate => Porphobilinogen. 2 5-Aminolevulinate <=> Porphobilinogen + 2 H2O (R00036, EC 4.2.1.24). Catalysed by porphobilinogen synthase: hemB (MOXK23_14030).
5) Porphobilinogen => Hydroxymethylbilane. 4 Porphobilinogen + H2O <=> Hydroxymethylbilane + 4 Ammonia (R00084, EC 2.5.1.61). Catalysed by hydroxymethylbilane synthase: hemC (MOXK23_19200).
6) Hydroxymethylbilane => Uroporphyrinogen III. Reaction R03165.
7) Uroporphyrinogen III => Coproporphyrinogen III. Uroporphyrinogen III <=> Coproporphyrinogen III + 4 CO2 (R03197, EC 4.1.1.37). Catalysed by uroporphyrinogen decarboxylase: hemE (MOXK23_06880).
8) Coproporphyrinogen III => Protoporphyrinogen IX. Coproporphyrinogen III + Oxygen <=> Protoporphyrinogen IX + 2 CO2 + 2 H2O (R03220, EC 1.3.3.3). Catalysed by coproporphyrinogen III oxidase: hemF (MOXK23_05720). Alternatively: Coproporphyrinogen III + 2 S-Adenosyl-L-methionine <=> Protoporphyrinogen IX + 2 CO2 + 2 L-Methionine + 2 5'-Deoxyadenosine (R06895, EC 1.3.98.3). Catalysed by oxygen-independent coproporphyrinogen III oxidase: hemN (MOXK23_20720).
9) Protoporphyrinogen IX => Protoporphyrin. Protoporphyrinogen IX + 3 Acceptor <=> Protoporphyrin + 3 Reduced acceptor (R12605, EC 1.3.99.-). Catalysed by protoporphyrinogen IX oxidase: hemJ (MOXK23_18030).
10) Protoporphyrin => Heme. Protoporphyrin + Fe2+ <=> Heme + 2 H+ (R00310, EC 4.98.1.1). Catalysed by protoporphyrin/coproporphyrin ferrochelatase: hemH (MOXK23_17460).

## Pyrimidine ribonucleotide biosynthesis, UMP => UDP/UTP,CDP/CTP (module M00052, complete in this genome)
1) UMP <=> UDP. ATP + UMP <=> ADP + UDP (R00158, EC 2.7.4.22). Catalysed by uridylate kinase: pyrH (MOXK23_11050).
2) UDP <=> UTP. ATP + UDP <=> ADP + UTP (R00156, EC 2.7.4.6). Catalysed by nucleoside-diphosphate kinase: ndk (MOXK23_15080).
3) UTP => CTP. ATP + UTP + Ammonia <=> ADP + Orthophosphate + CTP (R00571, EC 6.3.4.2). Catalysed by CTP synthase: MOXK23_15910. Alternatively: ATP + UTP + L-Glutamine + H2O <=> ADP + Orthophosphate + CTP + L-Glutamate (R00573, EC 6.3.4.2). Catalysed by CTP synthase: MOXK23_15910.
4) CTP <=> CDP. ATP + CDP <=> ADP + CTP (R00570, EC 2.7.4.6). Catalysed by nucleoside-diphosphate kinase: ndk.

## Biotin biosynthesis, pimeloyl-ACP/CoA => biotin (module M00123, complete in this genome)
1) Pimeloyl-[acyl-carrier protein] => 8-Amino-7-oxononanoate. Pimeloyl-[acyl-carrier protein] + L-Alanine <=> 8-Amino-7-oxononanoate + Acyl-carrier protein + CO2 (R10124, EC 2.3.1.47). Catalysed by 8-amino-7-oxononanoate synthase: bioF (MOXK23_18020).
2) New starting compound: Pimeloyl-CoA => 8-Amino-7-oxononanoate. Pimeloyl-CoA + L-Alanine <=> 8-Amino-7-oxononanoate + CoA + CO2 (R03210, EC 2.3.1.47). Catalysed by 8-amino-7-oxononanoate synthase: bioF.
3) 8-Amino-7-oxononanoate => 7,8-Diaminononanoate. S-Adenosyl-L-methionine + 8-Amino-7-oxononanoate <=> S-Adenosyl-4-methylthio-2-oxobutanoate + 7,8-Diaminononanoate (R03231, EC 2.6.1.62). Catalysed by adenosylmethionine---8-amino-7-oxononanoate aminotransferase: MOXK23_12210.
4) 7,8-Diaminononanoate => Dethiobiotin. ATP + 7,8-Diaminononanoate + CO2 <=> ADP + Orthophosphate + Dethiobiotin (R03182, EC 6.3.3.3). Catalysed by dethiobiotin synthetase: bioD (MOXK23_15700).
5) Dethiobiotin => Biotin. Dethiobiotin + Sulfur donor + 2 S-Adenosyl-L-methionine + 2 e- + 2 H+ <=> Biotin + 2 L-Methionine + 2 5'-Deoxyadenosine (R01078, EC 2.8.1.6). Catalysed by biotin synthase: bioB (MOXK23_18010).

## Lipoic acid biosynthesis, plants and bacteria, octanoyl-ACP => dihydrolipoyl-E2/H (module M00881, complete in this genome)
1) Octanoyl-[acp] => [Lipoyl-carrier protein E2]-N6-octanoyl-L-lysine. Octanoyl-[acp] + Lipoyl-carrier protein E2 <=> [Lipoyl-carrier protein E2]-N6-octanoyl-L-lysine + Acyl-carrier protein (R12427, EC 2.3.1.181). Catalysed by lipoyl(octanoyl) transferase: lipB (MOXK23_10230).
2) [Lipoyl-carrier protein E2]-N6-octanoyl-L-lysine => Enzyme N6-(dihydrolipoyl)lysine. [Lipoyl-carrier protein E2]-N6-octanoyl-L-lysine + [Fe-S] cluster scaffold protein carrying a [4Fe-4S]2+ cluster + 2 S-Adenosyl-L-methionine + 2 Reduced [2Fe-2S] ferredoxin + 8 H+ <=> Enzyme N6-(dihydrolipoyl)lysine + [Fe-S] cluster scaffold protein + 2 Hydrogen sulfide + 4 Fe2+ + 2 L-Methionine + 2 5'-Deoxyadenosine + 2 Oxidized [2Fe-2S] ferredoxin (R12423, EC 2.8.1.8). Catalysed by lipoyl synthase: lipA_2 (MOXK23_08090).
3) From the substrate of step 1: Octanoyl-[acp] => [Glycine cleavage system H]-N6-octanoyl-L-lysine. Octanoyl-[acp] + Glycine cleavage system H <=> [Glycine cleavage system H]-N6-octanoyl-L-lysine + Acyl-carrier protein (R12428, EC 2.3.1.181). Catalysed by lipoyl(octanoyl) transferase: lipB.
4) [Glycine cleavage system H]-N6-octanoyl-L-lysine => Dihydrolipoylprotein. [Glycine cleavage system H]-N6-octanoyl-L-lysine + [Fe-S] cluster scaffold protein carrying a [4Fe-4S]2+ cluster + 2 S-Adenosyl-L-methionine + 2 Reduced [2Fe-2S] ferredoxin + 8 H+ <=> Dihydrolipoylprotein + [Fe-S] cluster scaffold protein + 2 Hydrogen sulfide + 4 Fe2+ + 2 L-Methionine + 2 5'-Deoxyadenosine + 2 Oxidized [2Fe-2S] ferredoxin (R12424, EC 2.8.1.8). Catalysed by lipoyl synthase: lipA_2.

## Adenine ribonucleotide biosynthesis, IMP => ADP,ATP (module M00049, complete in this genome)
1) IMP => N6-(1,2-Dicarboxyethyl)-AMP. Reaction R01135.
2) N6-(1,2-Dicarboxyethyl)-AMP => AMP. N6-(1,2-Dicarboxyethyl)-AMP <=> Fumarate + AMP (R01083, EC 4.3.2.2). Catalysed by adenylosuccinate lyase: purB (MOXK23_07530).
3) AMP => ADP. ATP + AMP <=> 2 ADP (R00127, EC 2.7.4.3). Catalysed by adenylate kinase: adk (MOXK23_07950).
4) ADP => ATP. ATP + NDP <=> ADP + Nucleoside triphosphate (R00331, EC 2.7.4.6). Catalysed by nucleoside-diphosphate kinase: ndk.

## Glutathione biosynthesis, glutamate => glutathione (module M00118, complete in this genome)
1) L-Glutamate => gamma-L-Glutamyl-L-cysteine. ATP + L-Glutamate + L-Cysteine <=> ADP + Orthophosphate + gamma-L-Glutamyl-L-cysteine (R00894, EC 6.3.2.2). Catalysed by glutamate---cysteine ligase: gshA (MOXK23_00090).
2) gamma-L-Glutamyl-L-cysteine => Glutathione. ATP + gamma-L-Glutamyl-L-cysteine + Glycine <=> ADP + Orthophosphate + Glutathione (R00497, EC 6.3.2.3). Catalysed by glutathione synthase: gshB (MOXK23_16600).

## Ubiquinone biosynthesis, prokaryotes, chorismate (+ polyprenyl-PP) => ubiquinol (module M00117, partly present)
1) Chorismate <=> 4-Hydroxybenzoate. Reaction R01302.
2) 4-Hydroxybenzoate + all-trans-Polyprenyl diphosphate => 4-Hydroxy-3-polyprenylbenzoate. all-trans-Polyprenyl diphosphate + 4-Hydroxybenzoate <=> 4-Hydroxy-3-polyprenylbenzoate + Diphosphate (R05000, EC 2.5.1.39). Catalysed by 4-hydroxybenzoate polyprenyltransferase: ubiA (MOXK23_04100).
3) 4-Hydroxy-3-polyprenylbenzoate => 2-Polyprenylphenol. Reaction R04985.
4) 2-Polyprenylphenol => 2-Polyprenyl-6-hydroxyphenol. Reaction R08768.
5) 2-Polyprenyl-6-hydroxyphenol => 2-Polyprenyl-6-methoxyphenol. 2-Polyprenyl-6-hydroxyphenol + S-Adenosyl-L-methionine <=> 2-Polyprenyl-6-methoxyphenol + S-Adenosyl-L-homocysteine (R08769, EC 2.1.1.222). Catalysed by 2-polyprenyl-6-hydroxyphenyl methylase / 3-demethylubiquinone-9 3-methyltransferase: ubiG (MOXK23_20310).
6) 2-Polyprenyl-6-methoxyphenol => 2-Methoxy-6-all-trans-polyprenyl-1,4-benzoquinol. 2-Polyprenyl-6-methoxyphenol + Oxygen <=> 2-Methoxy-6-all-trans-polyprenyl-1,4-benzoquinol + H2O (R12658, EC 1.14.13.-). Catalysed by 2-octaprenyl-6-methoxyphenol hydroxylase: ubiH (MOXK23_16190).
7) 2-Methoxy-6-all-trans-polyprenyl-1,4-benzoquinol => 5-Methoxy-2-methyl-3-(all-trans-polyprenyl)benzene-1,4-diol. S-Adenosyl-L-methionine + 2-Methoxy-6-all-trans-polyprenyl-1,4-benzoquinol <=> S-Adenosyl-L-homocysteine + 5-Methoxy-2-methyl-3-(all-trans-polyprenyl)benzene-1,4-diol (R09737, EC 2.1.1.201). Catalysed by demethylmenaquinone methyltransferase / 2-methoxy-6-polyprenyl-1,4-benzoquinol methylase: ubiE (MOXK23_09860).
8) 5-Methoxy-2-methyl-3-(all-trans-polyprenyl)benzene-1,4-diol => 3-Demethylubiquinol. Reaction R12067.
9) 3-Demethylubiquinol => Ubiquinol. S-Adenosyl-L-methionine + 3-Demethylubiquinol <=> S-Adenosyl-L-homocysteine + Ubiquinol (R12657, EC 2.1.1.64). Catalysed by 2-polyprenyl-6-hydroxyphenyl methylase / 3-demethylubiquinone-9 3-methyltransferase: ubiG.

## Pyridoxal phosphate biosynthesis, erythrose-4P => pyridoxal-P (module M00124, partly present)
1) D-Erythrose 4-phosphate <=> 4-Phospho-D-erythronate. Reaction R01825.
2) 4-Phospho-D-erythronate <=> 2-Oxo-3-hydroxy-4-phosphobutanoate. Reaction R04210.
3) 2-Oxo-3-hydroxy-4-phosphobutanoate <=> O-Phospho-4-hydroxy-L-threonine. O-Phospho-4-hydroxy-L-threonine + 2-Oxoglutarate <=> 2-Oxo-3-hydroxy-4-phosphobutanoate + L-Glutamate (R05085, EC 2.6.1.52). Catalysed by phosphoserine aminotransferase: serC (MOXK23_06570).
4) O-Phospho-4-hydroxy-L-threonine => 2-Amino-3-oxo-4-phosphonooxybutyrate. O-Phospho-4-hydroxy-L-threonine + NAD+ <=> 2-Amino-3-oxo-4-phosphonooxybutyrate + NADH + H+ (R05681, EC 1.1.1.262). Catalysed by 4-hydroxythreonine-4-phosphate dehydrogenase: pdxA (MOXK23_07800).
5) 2-Amino-3-oxo-4-phosphonooxybutyrate => 3-Amino-2-oxopropyl phosphate. 2-Amino-3-oxo-4-phosphonooxybutyrate <=> 3-Amino-2-oxopropyl phosphate + CO2 (R07406, EC 1.1.1.262). Catalysed by 4-hydroxythreonine-4-phosphate dehydrogenase: pdxA.
6) 3-Amino-2-oxopropyl phosphate => Pyridoxine phosphate. 3-Amino-2-oxopropyl phosphate + 1-Deoxy-D-xylulose 5-phosphate <=> Pyridoxine phosphate + Orthophosphate + 2 H2O (R05838, EC 2.6.99.2). Catalysed by pyridoxine 5-phosphate synthase: pdxJ (MOXK23_18750).
7) Pyridoxine phosphate => Pyridoxal phosphate. Pyridoxine phosphate + Oxygen <=> Hydrogen peroxide + Pyridoxal phosphate (R00278, EC 1.4.3.5). Catalysed by pyridoxamine 5'-phosphate oxidase: pdxH (MOXK23_10650).

## Molybdenum cofactor biosynthesis, GTP => molybdenum cofactor (module M00880, partly present)
1) GTP => (8S)-3',8-Cyclo-7,8-dihydroguanosine 5'-triphosphate. GTP + S-Adenosyl-L-methionine + Reduced acceptor <=> (8S)-3',8-Cyclo-7,8-dihydroguanosine 5'-triphosphate + 5'-Deoxyadenosine + L-Methionine + Acceptor (R09394, EC 4.1.99.22). Catalysed by GTP 3',8-cyclase: moaA (MOXK23_01100).
2) (8S)-3',8-Cyclo-7,8-dihydroguanosine 5'-triphosphate => Precursor Z. (8S)-3',8-Cyclo-7,8-dihydroguanosine 5'-triphosphate + H2O <=> Precursor Z + Diphosphate (R11372, EC 4.6.1.17). Catalysed by cyclic pyranopterin monophosphate synthase: moaC (MOXK23_01110).
3) Precursor Z => Molybdopterin. Precursor Z + 2 Thiocarboxy-[sulfur-carrier protein] <=> Molybdopterin + 2 Sulfur-carrier protein (R09395, EC 2.8.1.12). Catalysed by molybdopterin synthase catalytic subunit: MOXK23_01130.
4) Molybdopterin => Adenylated molybdopterin. ATP + Molybdopterin <=> Diphosphate + Adenylated molybdopterin (R09726, EC 2.7.7.75). Catalysed by molybdopterin adenylyltransferase: moaB (MOXK23_15290).
5) Adenylated molybdopterin => Molybdoenzyme molybdenum cofactor. Reaction R09735.

## C1-unit interconversion, prokaryotes (module M00140, partly present)
1) Tetrahydrofolate => 5,10-Methylenetetrahydrofolate. 5,10-Methylenetetrahydrofolate + Glycine + H2O <=> Tetrahydrofolate + L-Serine (R00945, EC 2.1.2.1). Catalysed by glycine hydroxymethyltransferase: MOXK23_16970.
2) 5,10-Methylenetetrahydrofolate <=> 5,10-Methenyltetrahydrofolate. 5,10-Methylenetetrahydrofolate + NADP+ <=> 5,10-Methenyltetrahydrofolate + NADPH (R01220, EC 1.5.1.5). Catalysed by methylenetetrahydrofolate dehydrogenase (NADP+) / methenyltetrahydrofolate cyclohydrolase: folD (MOXK23_06670).
3) 5,10-Methenyltetrahydrofolate <=> 10-Formyltetrahydrofolate. 5,10-Methenyltetrahydrofolate + H2O <=> 10-Formyltetrahydrofolate + H+ (R01655, EC 3.5.4.9). Catalysed by methylenetetrahydrofolate dehydrogenase (NADP+) / methenyltetrahydrofolate cyclohydrolase: folD.
4) 10-Formyltetrahydrofolate => Tetrahydrofolate. Reaction R00943.

## NAD biosynthesis, aspartate => quinolinate => NAD (module M00115, partly present)
1) L-Aspartate => Iminoaspartate. L-Aspartate + Oxygen <=> Iminoaspartate + Hydrogen peroxide (R00481, EC 1.4.3.16). Catalysed by L-aspartate oxidase: nadB (MOXK23_16360).
2) Iminoaspartate => Quinolinate. Quinolinate + 2 H2O + Orthophosphate <=> Iminoaspartate + Glycerone phosphate (R04292, EC 2.5.1.72). Catalysed by quinolinate synthase: nadA (MOXK23_14460).
3) Quinolinate => Nicotinate D-ribonucleotide. Nicotinate D-ribonucleotide + Diphosphate + CO2 <=> Quinolinate + 5-Phospho-alpha-D-ribose 1-diphosphate (R03348, EC 2.4.2.19). Catalysed by nicotinate-nucleotide pyrophosphorylase (carboxylating): nadC (MOXK23_16650).
4) Nicotinate D-ribonucleotide => Deamino-NAD+. Reaction R03005.
5) Deamino-NAD+ => NAD+. Reaction R00189 or R00257.

## Thiamine biosynthesis, archaea, AIR (+ NAD+) => TMP/TPP (module M00896, partly present)
1) Glycine + NAD+ => ADP-5-ethyl-4-methylthiazole-2-carboxylate. Reaction R12026.
2) ADP-5-ethyl-4-methylthiazole-2-carboxylate => 2-(2-Carboxy-4-methylthiazol-5-yl)ethyl phosphate. Reaction R10711.
3) New starting compound: Aminoimidazole ribotide => 4-Amino-2-methyl-5-(phosphooxymethyl)pyrimidine. Aminoimidazole ribotide + S-Adenosyl-L-methionine <=> 4-Amino-2-methyl-5-(phosphooxymethyl)pyrimidine + 5'-Deoxyadenosine + L-Methionine + Formate + CO (R03472, EC 4.1.99.17). Catalysed by phosphomethylpyrimidine synthase: thiC (MOXK23_20960).
4) 4-Amino-2-methyl-5-(phosphooxymethyl)pyrimidine => 4-Amino-5-hydroxymethyl-2-methylpyrimidine diphosphate. Reaction R04509.
5) 4-Amino-5-hydroxymethyl-2-methylpyrimidine diphosphate + 2-(2-Carboxy-4-methylthiazol-5-yl)ethyl phosphate => Thiamin monophosphate. 4-Amino-5-hydroxymethyl-2-methylpyrimidine diphosphate + 2-(2-Carboxy-4-methylthiazol-5-yl)ethyl phosphate <=> Thiamin monophosphate + Diphosphate + CO2 (R10712, EC 2.5.1.3). Catalysed by thiamine-phosphate pyrophosphorylase: thiE (MOXK23_09200).
6) Thiamin monophosphate => Thiamin diphosphate. ATP + Thiamin monophosphate <=> ADP + Thiamin diphosphate (R00617, EC 2.7.4.16). Catalysed by thiamine-monophosphate kinase: thiL (MOXK23_18960).

## Further reactions
  Malonyl-[acp] methyl ester => 3-Ketoglutaryl-[acp] methyl ester. Malonyl-[acp] methyl ester + Malonyl-[acyl-carrier protein] <=> 3-Ketoglutaryl-[acp] methyl ester + CO2 + Acyl-carrier protein (R10115, EC 2.3.1.179, 2.3.1.41). Catalysed by 3-oxoacyl-[acyl-carrier-protein] synthase I: fabB (MOXK23_05030); 3-oxoacyl-[acyl-carrier-protein] synthase II: fabF (MOXK23_20630).
  3-Hydroxyglutaryl-[acp] methyl ester => Enoylglutaryl-[acp] methyl ester. 3-Hydroxyglutaryl-[acp] methyl ester <=> Enoylglutaryl-[acp] methyl ester + H2O (R10117, EC 4.2.1.59). Catalysed by 3-hydroxyacyl-[acyl-carrier-protein] dehydratase: fabZ (MOXK23_10960).
  Glutaryl-[acp] methyl ester => 3-Ketopimeloyl-[acp] methyl ester. Glutaryl-[acp] methyl ester + Malonyl-[acyl-carrier protein] <=> 3-Ketopimeloyl-[acp] methyl ester + CO2 + Acyl-carrier protein (R10119, EC 2.3.1.179, 2.3.1.41). Catalysed by 3-oxoacyl-[acyl-carrier-protein] synthase I: fabB; 3-oxoacyl-[acyl-carrier-protein] synthase II: fabF.
  3-Hydroxypimeloyl-[acp] methyl ester => Enoylpimeloyl-[acp] methyl ester. 3-Hydroxypimeloyl-[acp] methyl ester <=> Enoylpimeloyl-[acp] methyl ester + H2O (R10121, EC 4.2.1.59). Catalysed by 3-hydroxyacyl-[acyl-carrier-protein] dehydratase: fabZ.
  GTP => 2,5-Diamino-6-(5-phospho-D-ribosylamino)pyrimidin-4(3H)-one. GTP + 4 H2O <=> Formate + 2,5-Diamino-6-(5-phospho-D-ribosylamino)pyrimidin-4(3H)-one + 2 Orthophosphate (R00425, EC 3.5.4.25). Catalysed by GTP cyclohydrolase II: ribA (MOXK23_03970); 3,4-dihydroxy 2-butanone 4-phosphate synthase / GTP cyclohydrolase II: ribBA (MOXK23_00910).
  2,5-Diamino-6-(5-phospho-D-ribosylamino)pyrimidin-4(3H)-one => 5-Amino-6-(5'-phosphoribosylamino)uracil. 2,5-Diamino-6-(5-phospho-D-ribosylamino)pyrimidin-4(3H)-one + H2O <=> 5-Amino-6-(5'-phosphoribosylamino)uracil + Ammonia (R03459, EC 3.5.4.26). Catalysed by diaminohydroxyphosphoribosylaminopyrimidine deaminase / 5-amino-6-(5-phosphoribosylamino)uracil reductase: ribD (MOXK23_21140).
  5-Amino-6-(5'-phosphoribosylamino)uracil => 5-Amino-6-(5'-phospho-D-ribitylamino)uracil. 5-Amino-6-(5'-phospho-D-ribitylamino)uracil + NADP+ <=> 5-Amino-6-(5'-phosphoribosylamino)uracil + NADPH + H+ (R03458, EC 1.1.1.193). Catalysed by diaminohydroxyphosphoribosylaminopyrimidine deaminase / 5-amino-6-(5-phosphoribosylamino)uracil reductase: ribD.
  D-Ribulose 5-phosphate => L-3,4-Dihydroxybutan-2-one 4-phosphate. D-Ribulose 5-phosphate <=> L-3,4-Dihydroxybutan-2-one 4-phosphate + Formate (R07281, EC 4.1.99.12). Catalysed by 3,4-dihydroxy 2-butanone 4-phosphate synthase / GTP cyclohydrolase II: ribBA.
  5-Amino-6-(1-D-ribitylamino)uracil + L-3,4-Dihydroxybutan-2-one 4-phosphate => 6,7-Dimethyl-8-(D-ribityl)lumazine. 5-Amino-6-(1-D-ribitylamino)uracil + L-3,4-Dihydroxybutan-2-one 4-phosphate <=> 6,7-Dimethyl-8-(D-ribityl)lumazine + 2 H2O + Orthophosphate (R04457, EC 2.5.1.78). Catalysed by 6,7-dimethyl-8-ribityllumazine synthase: ribE (MOXK23_18980).
  1,4-Dihydroxy-2-naphthoate + all-trans-Polyprenyl diphosphate => Demethylmenaquinol. all-trans-Polyprenyl diphosphate + 1,4-Dihydroxy-2-naphthoate <=> Demethylmenaquinol + Diphosphate + CO2 (R10757, EC 2.5.1.74). Catalysed by 1,4-dihydroxy-2-naphthoate polyprenyltransferase: menA (MOXK23_01550).
  Demethylmenaquinol => Menaquinol. Demethylmenaquinol + S-Adenosyl-L-methionine <=> Menaquinol + S-Adenosyl-L-homocysteine (R09736, EC 2.1.1.163). Catalysed by demethylmenaquinone methyltransferase / 2-methoxy-6-polyprenyl-1,4-benzoquinol methylase: ubiE.
  Coproporphyrin III => Fe-coproporphyrin III. Fe-coproporphyrin III + 2 H+ <=> Coproporphyrin III + Fe2+ (R11329, EC 4.99.1.9). Catalysed by protoporphyrin/coproporphyrin ferrochelatase: hemH.
  6-(Hydroxymethyl)-7,8-dihydropterin => Dihydropteroate. 6-(Hydroxymethyl)-7,8-dihydropterin + 4-Aminobenzoate <=> Dihydropteroate + H2O (R03066, EC 2.5.1.15). Catalysed by dihydropteroate synthase: folP (MOXK23_16450).
  6-Hydroxymethyl-7,8-dihydropterin diphosphate => Dihydropteroate. 6-Hydroxymethyl-7,8-dihydropterin diphosphate + 4-Aminobenzoate <=> Diphosphate + Dihydropteroate (R03067, EC 2.5.1.15). Catalysed by dihydropteroate synthase: folP.
  Dihydropteroate => Dihydrofolate. ATP + Dihydropteroate + L-Glutamate <=> ADP + Orthophosphate + Dihydrofolate (R02237, EC 6.3.2.12, 6.3.2.17). Catalysed by dihydrofolate synthase / folylpolyglutamate synthase: folC (MOXK23_14710).
  D-Glucose 1-phosphate => UDP-glucose. UTP + D-Glucose 1-phosphate <=> Diphosphate + UDP-glucose (R00289, EC 2.7.7.9). Catalysed by UTP--glucose-1-phosphate uridylyltransferase: galU (MOXK23_18260).
  UDP-glucose => UDP-glucuronate. UDP-glucose + H2O + 2 NAD+ <=> UDP-glucuronate + 2 NADH + 2 H+ (R00286, EC 1.1.1.22). Catalysed by UDPglucose 6-dehydrogenase: MOXK23_20380.
  3-Methyl-2-oxobutanoic acid => 2-Dehydropantoate. 5,10-Methylenetetrahydrofolate + 3-Methyl-2-oxobutanoic acid + H2O <=> Tetrahydrofolate + 2-Dehydropantoate (R01226, EC 2.1.2.11). Catalysed by 3-methyl-2-oxobutanoate hydroxymethyltransferase: panB (MOXK23_20430).
  Pantetheine 4'-phosphate => Dephospho-CoA. ATP + Pantetheine 4'-phosphate <=> Diphosphate + Dephospho-CoA (R03035, EC 2.7.7.3). Catalysed by pantetheine-phosphate adenylyltransferase: coaD (MOXK23_14140).
  L-Glutamine => Carbamoyl phosphate. 2 ATP + L-Glutamine + HCO3- + H2O <=> 2 ADP + Orthophosphate + L-Glutamate + Carbamoyl phosphate (R00575, EC 6.3.5.5). Catalysed by carbamoyl-phosphate synthase large subunit: carB (MOXK23_16240); carbamoyl-phosphate synthase small subunit: carA (MOXK23_16210).
  N-Carbamoyl-L-aspartate => (S)-Dihydroorotate. (S)-Dihydroorotate + H2O <=> N-Carbamoyl-L-aspartate (R01993, EC 3.5.2.3). Catalysed by dihydroorotase: pyrC (MOXK23_06160), MOXK23_11140.
  Orotate + 5-Phospho-alpha-D-ribose 1-diphosphate => Orotidine 5'-phosphate. Orotidine 5'-phosphate + Diphosphate <=> Orotate + 5-Phospho-alpha-D-ribose 1-diphosphate (R01870, EC 2.4.2.10). Catalysed by orotate phosphoribosyltransferase: pyrE (MOXK23_16620).
  Orotidine 5'-phosphate => UMP. Orotidine 5'-phosphate <=> UMP + CO2 (R00965, EC 4.1.1.23). Catalysed by orotidine-5'-phosphate decarboxylase: pyrF (MOXK23_13270).
  (R)-Pantoate + beta-Alanine => Pantothenate. ATP + (R)-Pantoate + beta-Alanine <=> AMP + Diphosphate + Pantothenate (R02473, EC 6.3.2.1). Catalysed by pantoate--beta-alanine ligase: panC (MOXK23_20440).
  Dephospho-CoA => CoA. ATP + Dephospho-CoA <=> ADP + CoA (R00130, EC 2.7.1.24). Catalysed by dephospho-CoA kinase: coaE (MOXK23_18400).
  8-Amino-7-(carboxyamino)nonanoate => Dethiobiotin. 8-Amino-7-(carboxyamino)nonanoate + ATP <=> Dethiobiotin + ADP + Orthophosphate (R12934, EC 6.3.3.3). Catalysed by dethiobiotin synthetase: bioD.
  4-Amino-4-deoxychorismate => 4-Aminobenzoate. 4-Amino-4-deoxychorismate <=> 4-Aminobenzoate + Pyruvate (R05553, EC 4.1.3.38). Catalysed by 4-amino-4-deoxychorismate lyase: pabC (MOXK23_16390).
  Phylloquinone => Phylloquinol. Phylloquinone + NADH + H+ <=> Phylloquinol + NAD+ (R03816, EC 1.6.5.2). Catalysed by NAD(P)H dehydrogenase (quinone): wrbA (MOXK23_11110).
  GTP => 7,8-Dihydroneopterin 3'-triphosphate. GTP + H2O <=> 7,8-Dihydroneopterin 3'-triphosphate + Formate (R00424, EC 3.5.4.16). Catalysed by GTP cyclohydrolase IA: folE (MOXK23_08970).
  4-Methyl-5-(2-phosphooxyethyl)thiazole + 4-Amino-5-hydroxymethyl-2-methylpyrimidine diphosphate => Thiamin monophosphate. 4-Amino-5-hydroxymethyl-2-methylpyrimidine diphosphate + 4-Methyl-5-(2-phosphooxyethyl)thiazole <=> Diphosphate + Thiamin monophosphate (R03223, EC 2.5.1.3). Catalysed by thiamine-phosphate pyrophosphorylase: thiE.
  Menaquinone => Menaquinol. Menaquinone + H+ + NADH <=> Menaquinol + NAD+ (R02964, EC 1.6.5.2). Catalysed by NAD(P)H dehydrogenase (quinone): wrbA.
  Tetrahydrofolate <=> THF-L-glutamate. ATP + Tetrahydrofolate + L-Glutamate <=> ADP + Orthophosphate + THF-L-glutamate (R00942, EC 6.3.2.17). Catalysed by dihydrofolate synthase / folylpolyglutamate synthase: folC.
  Enzyme N6-(dihydrolipoyl)lysine <=> Enzyme N6-(lipoyl)lysine. Enzyme N6-(dihydrolipoyl)lysine + NAD+ <=> Enzyme N6-(lipoyl)lysine + NADH + H+ (R07618, EC 1.8.1.4). Catalysed by dihydrolipoyl dehydrogenase: lpdA (MOXK23_18290).
  L-Methionine => S-Adenosyl-L-methionine. Orthophosphate + Diphosphate + S-Adenosyl-L-methionine <=> ATP + L-Methionine + H2O (R00177, EC 2.5.1.6). Catalysed by S-adenosylmethionine synthetase: metK (MOXK23_07440).
  Nicotinate => Nicotinate D-ribonucleotide. Nicotinate D-ribonucleotide + Diphosphate + ADP + Orthophosphate <=> Nicotinate + 5-Phospho-alpha-D-ribose 1-diphosphate + ATP + H2O + H+ (R01724, EC 6.3.4.21). Catalysed by nicotinate phosphoribosyltransferase: pncB (MOXK23_12630).
  THF-polyglutamate <=> THF-polyglutamate. ATP + THF-polyglutamate(n) + L-Glutamate <=> ADP + Orthophosphate + THF-polyglutamate(n+1) (R04241, EC 6.3.2.17). Catalysed by dihydrofolate synthase / folylpolyglutamate synthase: folC.

## Other genes on the map
  folK (MOXK23_20420): 2-amino-4-hydroxy-6-hydroxymethyldihydropteridine diphosphokinase [K00950; EC 2.7.6.3]

## Modules complete in this genome
  Adenine ribonucleotide biosynthesis, IMP => ADP,ATP (M00049)
  Pyrimidine ribonucleotide biosynthesis, UMP => UDP/UTP,CDP/CTP (M00052)
  Glutathione biosynthesis, glutamate => glutathione (M00118)
  Pantothenate biosynthesis, valine/L-aspartate => pantothenate (M00119)
  Coenzyme A biosynthesis, pantothenate => CoA (M00120)
  Heme biosynthesis, plants and bacteria, glutamate => heme (M00121)
  Biotin biosynthesis, pimeloyl-ACP/CoA => biotin (M00123)
  Lipoic acid biosynthesis, plants and bacteria, octanoyl-ACP => dihydrolipoyl-E2/H (M00881)
